A KEGG organism pathway
Organism: Burkholderia thailandensis MSMB121 (Prokaryotes > Bacteria > Betaproteobacteria > Burkholderia)
Genes are placed on KEGG's reference pathway by orthology. The organism may not use every step.

## Genes
  BTI_1054: exonuclease, DNA polymerase III, epsilon subunit family domain protein [K02342; EC 2.7.7.7]
  dnaQ (BTI_2490): DNA polymerase III, epsilon subunit [K02342; EC 2.7.7.7]
  dnaE (BTI_2718): DNA polymerase III, alpha subunit [K02337; EC 2.7.7.7]
  dnaX (BTI_1712): DNA polymerase III, subunit gamma and tau [K02343; EC 2.7.7.7]
  holB (BTI_1646): DNA polymerase III, delta' subunit [K02341; EC 2.7.7.7]
  holA (BTI_672): DNA polymerase III, delta subunit [K02340; EC 2.7.7.7]
  BTI_2861: DNA polymerase III chi subunit, HolC family protein [K02339; EC 2.7.7.7]
  BTI_1593: DNA polymerase III beta subunit, central domain protein [K02338; EC 2.7.7.7]
  dnaN (BTI_32): DNA polymerase III, beta subunit [K02338; EC 2.7.7.7]
  dnaB (BTI_1671): replicative DNA helicase [K02314; EC 5.6.2.3]
  dnaG (BTI_5229): DNA primase [K02316; EC 2.7.7.101]
  BTI_2172: single-strand binding family protein [K03111]
  ssb (BTI_3200): single-stranded DNA-binding protein [K03111]
  BTI_2489: RNase H family protein [K03469; EC 3.1.26.4]
  BTI_1485: ribonuclease HII family protein [K03470; EC 3.1.26.4]
  polA (BTI_5215): DNA polymerase I family protein [K02335; EC 2.7.7.7]
  ligA (BTI_1466): DNA ligase, NAD-dependent [K01972; EC 6.5.1.2]

The pathway described above: DNA replication - Burkholderia thailandensis MSMB121
KEGG pathway btd03030
Class: Genetic Information Processing > Replication and repair
